Path2Models BMID000000141158: Carbon fixation in photosynthetic organisms
Organism: Lactobacillus gasseri (strain ATCC 33323 / DSM 20243)
16 reactions and 23 genes.
The model assigns no subsystems; reactions are grouped by the KEGG pathway of their KEGG reaction, so a group may be only a fragment of its pathway. Arrows are two-way because the pipeline did not curate directions.

reaction | equation | compartment | EC | gene rule | PMID
D-fructose-1,6-bisphosphate D-glyceraldehyde-3-phosphate-lyase (glycerone-phosphate-forming) | D-fructofuranose 1,6-bisphosphate(4-) <=> D-glyceraldehyde 3-phosphate + glycerone phosphate | intracellular | 4.1.2.13 | LGAS_RS02295 [LGAS_0467] or MetaCyc_GHTY_467_MONOMER | -
D-glyceraldehyde-3-phosphate:NAD+ oxidoreductase (phosphorylating) | H(+) + NADH(2-) + 3-phosphonato-D-glyceroyl phosphate(4-) <=> D-glyceraldehyde 3-phosphate + NAD(+) + phosphate | intracellular | 1.2.1.12, 1.2.1.13, 1.2.1.59 | gap [LGAS_1308] or MetaCyc_GHTY_1308_MONOMER | -
D-glyceraldehyde-3-phosphate aldose-ketose-isomerase | glycerone phosphate <=> D-glyceraldehyde 3-phosphate | intracellular | 5.3.1.1 | tpiA [LGAS_1306] or MetaCyc_GHTY_1306_MONOMER | -
D-Xylulose 5-phosphate D-glyceraldehyde-3-phosphate-lyase (adding phosphate; acetyl-phosphate-forming) | H2O + acetyl phosphate(2-) + D-glyceraldehyde 3-phosphate <=> D-xylulose 5-phosphate(2-) + phosphate | intracellular | 4.1.2.22, 4.1.2.9 | LGAS_RS02770 [LGAS_0562] or MetaCyc_GHTY_562_MONOMER | -
D-Ribulose-5-phosphate 3-epimerase | D-xylulose 5-phosphate(2-) <=> D-ribulose 5-phosphate(2-) | intracellular | 5.1.3.1 | rpe [LGAS_0766] or MetaCyc_GHTY_766_MONOMER | -
D-ribose-5-phosphate aldose-ketose-isomerase | D-ribulose 5-phosphate(2-) <=> D-ribose 5-phosphate | intracellular | 5.3.1.20, 5.3.1.6 | rpiA [LGAS_0557] or MetaCyc_GHTY_557_MONOMER or MetaCyc_GHTY_1068_MONOMER | -
D-glyceraldehyde-3-phosphate:NADP+ oxidoreductase (phosphorylating) | H(+) + 3-phosphonato-D-glyceroyl phosphate(4-) + NADPH <=> NADP(+) + D-glyceraldehyde 3-phosphate + phosphate | intracellular | 1.2.1.13, 1.2.1.59 | gap [LGAS_1308] or MetaCyc_GHTY_1308_MONOMER | -
(S)-Malate:NADP+ oxidoreductase(oxaloacetate-decarboxylating) | CO(2) + pyruvate + NADPH <=> NADP(+) + (S)-malate | intracellular | 1.1.1.38, 1.1.1.39, 1.1.1.40, 4.1.1.3 | - | -
(S)-malate:NAD+ oxidoreductase | H(+) + NADH(2-) + oxaloacetate <=> NAD(+) + (S)-malate | intracellular | 1.1.1.299, 1.1.1.37, 1.1.1.38 | MetaCyc_GHTY_269_MONOMER or MetaCyc_GHTY_849_MONOMER | -
(S)-malate:NAD+ oxidoreductase (decarboxylating) | NAD(+) + (S)-malate <=> NADH(2-) + CO(2) + pyruvate | intracellular | 1.1.1.38, 1.1.1.39, 1.1.1.40, 4.1.1.3 | - | -
ATP:oxaloacetate carboxy-lyase (transphosphorylating;phosphoenolpyruvate-forming) | CO(2) + ADP + phosphoenolpyruvate <=> ATP + oxaloacetate | intracellular | 4.1.1.49 | LGAS_RS00745 [LGAS_0152] or ppc [LGAS_1084] or MetaCyc_GHTY_152_MONOMER | -
phosphate:oxaloacetate carboxy-lyase (adding phosphate;phosphoenolpyruvate-forming) | H(+) + oxaloacetate + phosphate <=> CO(2) + H2O + phosphoenolpyruvate | intracellular | 4.1.1.31 | ppc [LGAS_1084] or LGAS_RS00745 [LGAS_0152] | -
L-Aspartate:2-oxoglutarate aminotransferase | oxaloacetate + L-glutamate <=> 2-oxoglutarate + L-aspartate(1-) | intracellular | 2.6.1.1 | MetaCyc_GHTY_1128_MONOMER | -
Sedoheptulose 1,7-bisphosphate D-glyceraldehyde-3-phosphate-lyase | D-erythrose 4-phosphate(2-) + glycerone phosphate <=> sedoheptulose 1,7-bisphosphate(4-) | intracellular | 4.1.2.-, 4.1.2.13 | LGAS_RS02295 [LGAS_0467] | -
ATP:3-phospho-D-glycerate 1-phosphotransferase | 3-phosphonato-D-glyceroyl phosphate(4-) + ADP <=> 3-phospho-D-glycerate + ATP | intracellular | 2.7.2.3 | LGAS_RS06420 [LGAS_1307] or MetaCyc_GHTY_1307_MONOMER | -
D-Fructose-1,6-bisphosphate 1-phosphohydrolase | H2O + D-fructofuranose 1,6-bisphosphate(4-) <=> beta-D-fructofuranose 6-phosphate(2-) + phosphate | intracellular | 3.1.3.11 | pfkA [LGAS_0881] or MetaCyc_GHTY_1298_MONOMER | -

Genes: LGAS_RS02295, MetaCyc_GHTY_467_MONOMER, gap, MetaCyc_GHTY_1308_MONOMER, tpiA, MetaCyc_GHTY_1306_MONOMER, LGAS_RS06420, MetaCyc_GHTY_1307_MONOMER, LGAS_RS00745, ppc, MetaCyc_GHTY_152_MONOMER, rpiA, MetaCyc_GHTY_557_MONOMER, MetaCyc_GHTY_1068_MONOMER, rpe, MetaCyc_GHTY_766_MONOMER, LGAS_RS02770, MetaCyc_GHTY_562_MONOMER, pfkA, MetaCyc_GHTY_1298_MONOMER, MetaCyc_GHTY_1128_MONOMER, MetaCyc_GHTY_269_MONOMER, MetaCyc_GHTY_849_MONOMER